One subsystem of GCF_039832195.1 (pascalaldo/bigg_models_data), a genome-scale metabolic model of an organism or community that the file does not name: 6 reactions and 5 genes.
The model file names no subsystems; reactions are grouped by the subsystem or pathway that their identifiers have in BiGG, VMH, KEGG or MetaCyc, so a group may be only a fragment of its pathway.

- Folate + NADPH + H+ → 7,8-Dihydrofolate + NADP+ in the cytosol. Folate reductase (EC 1.5.1.3), encoded by CLOINNGCF_039832195_09495.
- ATP + Formate + 5,6,7,8-Tetrahydrofolate → 10-Formyltetrahydrofolate + ADP + Phosphate in the cytosol. Formate-tetrahydrofolate ligase (EC 6.3.4.3), encoded by CLOINNGCF_039832195_00905 or CLOINNGCF_039832195_19025.
- H2O + 5,10-Methenyltetrahydrofolate ⇌ 10-Formyltetrahydrofolate + H+ in the cytosol. Methenyltetrahydrofolate cyclohydrolase (EC 1.5.1.15, 3.5.4.9), encoded by CLOINNGCF_039832195_00905 or CLOINNGCF_039832195_19025.
- Glycolaldehyde + H2O + NAD+ → Glycolate + 2 H+ + NADH in the cytosol. Glycolaldehyde dehydrogenase (EC 1.2.1.21), encoded by CLOINNGCF_039832195_06500.
- 5,10-Methylenetetrahydrofolate + NADP+ ⇌ 5,10-Methenyltetrahydrofolate + NADPH in the cytosol. Methylenetetrahydrofolate dehydrogenase (NADP) (EC 1.5.1.5), encoded by CLOINNGCF_039832195_00905.
- 2 H+ + 5,10-Methylenetetrahydrofolate + NADPH → 5-Methyltetrahydrofolate + NADP+ in the cytosol. 5 10 methylenetetrahydrofolatereductase  NADPH (EC 1.5.1.20), encoded by CLOINNGCF_039832195_14915.

Genes: CLOINNGCF_039832195_09495, CLOINNGCF_039832195_00905, CLOINNGCF_039832195_19025, CLOINNGCF_039832195_06500, CLOINNGCF_039832195_14915

Subsystem: Folate Metabolism